One subsystem of GCA_000018045.1 (dienerlab/2026_strain_course), a genome-scale metabolic model of an organism or community that the file does not name: 3 reactions and 2 genes.

1. 2-methyl-4-amino-5-hydroxymethylpyrimidine-diphosphate:4-methyl-5-(2-phosphoethyl)-thiazole 2-methyl-4-aminopyridine-5-methenyltransferase, EC 2.5.1.3
   4-Methyl-5--2-phosphoethyl-thiazole + 4-Amino-2-methyl-5-diphosphomethylpyrimidine → PPi + Thiamine phosphate  (cytosol)
   Genes: CP000822_1_2492

2. ATP:thiamin-phosphate phosphotransferase, EC 2.7.4.16
   H+ + ATP + Thiamine phosphate → TPP + ADP  (cytosol)
   Genes: CP000822_1_2281

3. thiamine-phosphate diphosphorylase, EC 2.5.1.3
   H+ + 4-Amino-2-methyl-5-diphosphomethylpyrimidine + 2-(2-Carboxy-4-methylthiazol-5-yl)ethyl phosphate → PPi + CO2 + Thiamine phosphate  (cytosol)
   Genes: CP000822_1_2492

Subsystem: thiamine diphosphate biosynthesis II (Bacillus)